Path2Models BMID000000142286: Glycine, serine and threonine metabolism
Organism: Chlamydia trachomatis serovar E (strain E/150)
10 reactions and 15 genes.
The model assigns no subsystems; reactions are grouped by the KEGG pathway of their KEGG reaction, so a group may be only a fragment of its pathway. Arrows are two-way because the pipeline did not curate directions.

1. 2-Phospho-D-glycerate 2,3-phosphomutase, EC 5.4.2.1, 5.4.2.4
   3-phospho-D-glycerate <-> 2-phospho-D-glycerate  (intracellular)
   Genes: E150_03845 or MetaCyc_GJU4_763_MONOMER
   KEGG R01518

2. ATP:L-aspartate 4-phosphotransferase, EC 2.7.2.4
   ATP + L-aspartate(1-) <-> 4-phosphonato-L-aspartic acid(2-) + ADP  (intracellular)
   Genes: E150_01910 or MetaCyc_GJU4_383_MONOMER or MetaCyc_GJU4_713_MONOMER
   KEGG R00480

3. L-Aspartate-4-semialdehyde:NADP+ oxidoreductase (phosphorylating), EC 1.2.1.11
   H(+) + 4-phosphonato-L-aspartic acid(2-) + NADPH <-> L-aspartate 4-semialdehyde + NADP(+) + phosphate  (intracellular)
   Genes: E150_01915 or MetaCyc_GJU4_384_MONOMER
   KEGG R02291

4. L-homoserine:NADP+ oxidoreductase, EC 1.1.1.3
   H(+) + L-aspartate 4-semialdehyde + NADPH <-> L-homoserine zwitterion + NADP(+)  (intracellular)
   Genes: MetaCyc_GJU4_383_MONOMER
   KEGG R01775

5. dihydrolipoylprotein:NAD+ oxidoreductase, EC 1.8.1.4
   H(+) + NADH(2-) + lipoylprotein <-> dihydrolipoylprotein + NAD(+)  (intracellular)
   Genes: E150_02940
   KEGG R03815

6. S-aminomethyldihydrolipoylprotein:(6S)-tetrahydrofolate aminomethyltransferase (ammonia-forming), EC 2.1.2.10
   NH4(+) + dihydrolipoylprotein + (6R)-5,10-methylenetetrahydrofolate <-> (6S)-5,6,7,8-tetrahydrofolate + S(8)-aminomethyldihydrolipoylprotein  (intracellular)
   Genes: E150_02265
   KEGG R04125

7. 5,10-Methylenetetrahydrofolate:glycine hydroxymethyltransferase, EC 2.1.2.1
   (6R)-5,10-methylenetetrahydrofolate + H2O + glycine <-> L-serine + (6S)-5,6,7,8-tetrahydrofolate  (intracellular)
   Genes: E150_02265 or MetaCyc_GJU4_458_MONOMER
   KEGG R00945

8. CDP-diacylglycerol:L-serine 3-phosphatidyltransferase, EC 2.7.8.8
   H(+) + CMP + 3-sn-phosphatidyl-L-serine <-> a CDP-diacylglycerol + L-serine  (intracellular)
   Genes: E150_04430 or MetaCyc_GJU4_879_MONOMER
   KEGG R01800

9. L-serine hydro-lyase [adding 1-C-(indol-3-yl)glycerol 3-phosphate; L-tryptophan and glyceraldehyde-3-phosphate-forming], EC 4.2.1.20
   H2O + D-glyceraldehyde 3-phosphate + L-tryptophan zwitterion <-> L-serine + (1S,2R)-1-C-(indol-3-yl)glycerol 3-phosphate(2-)  (intracellular)
   Genes: E150_00895 or E150_00900 or MetaCyc_GJU4_176_MONOMER
   KEGG R02722

10. L-Serine:glyoxylate aminotransferase, EC 2.6.1.45
   L-serine + glyoxylate <-> glycine + 3-hydroxypyruvate  (intracellular)
   Genes: E150_02265
   KEGG R00588